One subsystem of AGORA2 Staphylococcus aureus M1063, a genome-scale metabolic model of Staphylococcus aureus M1063, version 2.01: 17 reactions and 16 genes.

reaction | equation | compartment | EC | gene rule | PMID
ATP phosphoribosyltransferase | ATP + 5-Phospho-alpha-D-ribose 1-diphosphate -> Diphosphate + 1-(5-Phosphoribosyl)-ATP | cytosol | 2.4.2.17 | 1158463.3.709_2.peg | -
phosphoribosyl-ATP pyrophosphatase | H2O + 1-(5-Phosphoribosyl)-ATP -> H+ + Diphosphate + 1-(5-Phosphoribosyl)-AMP | cytosol | 3.6.1.31 | 1158463.3.701_5_4.peg | -
phosphoribosyl-AMP cyclohydrolase | H2O + 1-(5-Phosphoribosyl)-AMP -> 1-(5-Phosphoribosyl)-5-[(5-phosphoribosylamino)methylideneamino]imidazole-4-carboxamide | cytosol | 3.5.4.19 | 1158463.3.701_5_4.peg | -
1-(5-phosphoribosyl)-5-[(5-phosphoribosylamino)methylideneamino)imidazole-4-carboxamide isomerase | 1-(5-Phosphoribosyl)-5-[(5-phosphoribosylamino)methylideneamino]imidazole-4-carboxamide <-> 5-[(5-phospho-1-deoxyribulos-1-ylamino)methylideneamino]-1-(5-phosphoribosyl)imidazole-4-carboxamide | cytosol | 5.3.1.16 | 1158463.3.703_6.peg | -
Imidazole-glycerol-3-phosphate synthase | L-glutamine + 5-[(5-phospho-1-deoxyribulos-1-ylamino)methylideneamino]-1-(5-phosphoribosyl)imidazole-4-carboxamide -> 5-Amino-1-(5-Phospho-D-ribosyl)imidazole-4-carboxamide + D-erythro-1-(Imidazol-4-yl)glycerol 3-phosphate + L-glutamate + H+ | cytosol | 2.4.2.- | 1158463.3.704_7.peg | -
imidazoleglycerol-phosphate dehydratase | D-erythro-1-(Imidazol-4-yl)glycerol 3-phosphate -> H2O + 3-(Imidazol-4-yl)-2-oxopropyl phosphate | cytosol | 4.2.1.19 | 1158463.3.705_8.peg | -
Histidinol-phosphate aminotransferase (EC 2.6.1.9) | 2-Oxoglutarate + L-Histidinol phosphate <-> L-glutamate + 3-(Imidazol-4-yl)-2-oxopropyl phosphate | cytosol | 2.6.1.9 | U5G_RS08305 and U5G_RS11935 | -
histidinol-phosphatase | H2O + L-Histidinol phosphate -> L-Histidinol + phosphate | cytosol | 3.1.3.15 | - | -
histidinol dehydrogenase | H2O + L-Histidinol + 2 NAD+ -> 3 H+ + L-histidine + 2 NADH | cytosol | 1.1.1.23 | 1158463.3.707_15.peg | -
Histidase | L-histidine -> Ammonium + Urocanate | cytosol | 4.3.1.3 | U5G_RS08520 | -
Urocanase | H2O + Urocanate -> 4-Imidazolone-5-propanoate | cytosol | 4.2.1.49 | U5G_RS06600 | -
Imidazolonepropionase | 4-Imidazolone-5-propanoate + H2O -> N-Formimidoyl-L-glutamate + H+ | cytosol | 3.5.2.7 | U5G_RS06595 | -
formimidoylglutamase | N-Formimidoyl-L-glutamate + H2O + H+ -> Formamide + L-glutamate | cytosol | 3.5.3.8 | U5G_RS06615 | -
L-histidinol:NAD+ oxidoreductase | L-Histidinol + NAD+ <-> H+ + L-Histidinal + NADH | cytosol | - | U5G_RS08310 | -
L-histidinal:NAD+ oxidoreductase | H2O + L-Histidinal + NAD+ -> 2 H+ + L-histidine + NADH | cytosol | - | U5G_RS08310 | -
Imidazole Acetaldeyde Dehydrogenase | H2O + imidazole-4-acetaldehyde + NAD+ -> 2 H+ + imidazol-4-ylacetate + NADH | cytosol | 1.2.1.3 | U5G_RS04480 or U5G_RS05575 | -
iad[c] amidohydrolase | H2O + Indole-3-acetamide -> indole-3-acetate + Ammonium | cytosol | 3.5.1.4 | U5G_RS05120 | -

Subsystem: Histidine metabolism